One subsystem of Path2Models BMID000000142257, a genome-scale metabolic model of Alteromonas macleodii AltDE1: 22 reactions and 18 genes.
The model assigns no subsystems; reactions are grouped by the KEGG pathway of their KEGG reaction, so a group may be only a fragment of its pathway. Arrows are two-way because the pipeline did not curate directions.

reaction | equation | compartment | EC | gene rule | PMID
L-Glutamate:ammonia ligase (ADP-forming) | H(+) + L-glutamine zwitterion + ADP + phosphate ⇌ NH4(+) + ATP + L-glutamate | intracellular | 6.3.1.2 | amad1_15915 or amad1_13940 | -
L-Glutamate:NADP+ oxidoreductase (transaminating) | H(+) + 2-oxoglutarate + L-glutamine zwitterion + NADPH ⇌ NADP(+) + 2 L-glutamate | intracellular | 1.4.1.13 | amad1_15715 or amad1_15720 or amad1_09870 or amad1_10745 or amad1_14630 or amad1_06560 or amad1_14080 or amad1_14125 | -
L-glutamate:NAD+ oxidoreductase (transaminating) | H(+) + NADH(2-) + 2-oxoglutarate + L-glutamine zwitterion ⇌ NAD(+) + 2 L-glutamate | intracellular | 1.4.1.14 | amad1_15715 or amad1_15720 or amad1_09870 or amad1_10745 or amad1_14630 or amad1_06560 or amad1_14080 or amad1_14125 | -
L-glutamate:NAD+ oxidoreductase (deaminating) | H2O + NAD(+) + L-glutamate ⇌ H(+) + NADH(2-) + NH4(+) + 2-oxoglutarate | intracellular | 1.4.1.2, 1.4.1.3, 1.4.1.4 | amad1_10745 or amad1_09870 or amad1_14630 or amad1_15715 or amad1_15720 | -
L-Glutamate:NADP+ oxidoreductase (deaminating) | H2O + NADP(+) + L-glutamate ⇌ H(+) + NH4(+) + 2-oxoglutarate + NADPH | intracellular | 1.4.1.13, 1.4.1.2, 1.4.1.3, 1.4.1.4 | amad1_09870 or amad1_14630 or amad1_10745 or amad1_15715 or amad1_15720 | -
NIRBD-RXN.c | 5 H(+) + 3 NADH(2-) + nitrite ⇌ NH4(+) + 2 H2O + 3 NAD(+) | intracellular | 1.6.6.-, 1.7.1.4 | amad1_03325 or amad1_03330 | -
nitrite:NAD+ oxidoreductase | H(+) + NADH(2-) + nitrate ⇌ nitrite + H2O + NAD(+) | intracellular | 1.17.3.2, 1.7.1.1, 1.7.1.2 | amad1_03335 | -
nitrous-oxide:NAD+ oxidoreductase | H2O + dinitrogen oxide + NAD(+) ⇌ H(+) + NADH(2-) + 2 nitric oxide | intracellular | 1.7.1.14, 1.7.2.5, 1.7.99.7 | amad1_01475 | -
nitrous-oxide:ferricytochrome-c oxidoreductase | H2O + 2 ferricytochrome c + dinitrogen oxide ⇌ 2 H(+) + 2 nitric oxide + 2 ferrocytochrome c | intracellular | 1.7.2.5 | amad1_01475 | -
ammonia:ferricytochrome-c oxidoreductase | 6 H(+) + nitrite + 6 ferrocytochrome c ⇌ NH4(+) + 2 H2O + 6 ferricytochrome c | intracellular | 1.7.2.2 | amad1_03325 or amad1_03330 | -
Nitrite reductase (NAD(P)H) | 5 H(+) + nitrite + 3 NADPH ⇌ NH4(+) + 2 H2O + 3 NADP(+) | intracellular | 1.7.1.4 | amad1_03325 or amad1_03330 | -
nitrite:NADP+ oxidoreductase | H(+) + nitrate + NADPH ⇌ nitrite + H2O + NADP(+) | intracellular | 1.7.1.1, 1.7.1.2, 1.7.1.3 | amad1_03335 | -
nitrous-oxide:NADP+ oxidoreductase | H2O + NADP(+) + dinitrogen oxide ⇌ H(+) + 2 nitric oxide + NADPH | intracellular | 1.7.1.14, 1.7.2.5 | amad1_01475 | -
R09808 | dinitrogen oxide + dinitrogen ⇌ hydrogen azide + nitric oxide | intracellular | 1.7.1.14 | amad1_01475 | -
R09809 | H2O + dinitrogen oxide ⇌ NH4(+) + nitric oxide | intracellular | 1.7.1.14 | amad1_01475 | -
Reduced flavodoxin:dinitrogen oxidoreductase (ATP-hydrolysing) | H2O + ATP + 6 a reduced flavodoxin + dinitrogen ⇌ 2 NH4(+) + 6 an oxidized flavodoxin + ADP + phosphate | intracellular | 1.19.6.1 | amad1_11575 | -
reduced ferredoxin:dinitrogen oxidoreductase (ATP-hydrolysing) | 8 H(+) + 8 reduced ferredoxin + 16 H2O + 16 ATP + dinitrogen ⇌ 2 NH4(+) + 8 oxidized ferredoxin + 16 ADP + 16 phosphate + H2 | intracellular | 1.18.6.1 | amad1_11575 | -
nitrite:ferredoxin oxidoreductase | nitrite + 2 oxidized ferredoxin + H2O ⇌ 2 reduced ferredoxin + nitrate | intracellular | 1.7.7.2 | amad1_03335 | -
Ammonia:ferredoxin oxidoreductase | 7 H(+) + nitrite + 6 reduced ferredoxin ⇌ NH4(+) + 6 oxidized ferredoxin + 2 H2O | intracellular | 1.7.7.1 | amad1_03325 or amad1_03330 | -
nitrite:acceptor oxidoreductase | nitrite + H2O + an oxidized electron acceptor ⇌ nitrate + AH2 | intracellular | 1.7.99.4 | amad1_03335 | -
carbonate hydro-lyase (carbon-dioxide-forming) | H(+) + bicarbonate ⇌ CO(2) + H2O | intracellular | 1.6.5.4, 4.2.1.1 | amad1_05445 | -
Cyanate C-N-lyase | H(+) + CO(2) + carbamate ⇌ H(+) + isocyanic acid + bicarbonate | intracellular | 4.2.1.104 | amad1_07790 or amad1_07795 | -

Subsystem: Nitrogen metabolism